One subsystem of Generated by homology with MetaCyc database (JunGeng/Microbiota-D3), a genome-scale metabolic model of Bifidobacterium catenulatum DSM 16992 = JCM 1194 = LMG 11043: 3 reactions and 1 gene.

- pppGpp + H2O => GTP + diphosphate + H+ in the system. guanosine 3'-diphosphate 5'-triphosphate 3'-diphosphatase (EC 3.1.7.2), encoded by BBCT_RS05635. PMID 365225. Rhea 33056.
- ATP + GDP => AMP + ppGpp in the system. GDP diphosphokinase;GDP pyrophosphokinase (EC 2.7.6.5), encoded by BBCT_RS05635. Rhea 28099.
- ppGpp + H2O => GDP + diphosphate + H+ in the system. guanosine-3',5'-bis(diphosphate) 3'-diphosphatase (EC 3.1.7.2), encoded by BBCT_RS05635. Rhea 14254; KEGG R00336.

Subsystem: ppGpp biosynthesis